tetrahydromonapterin biosynthesis in an organism or community that the file does not name
Subsystem of output_orthofinder_from_LF82 (PaulineGHG/aucomana), a genome-scale metabolic model of an organism or community that the file does not name. It holds 3 reactions and 3 genes.

- GTP + H2O -> H+ + formate + 7,8-dihydroneopterin 3'-triphosphate in the cytosol. GTP cyclohydrolase I, encoded by EC042_2386.
- 7,8-dihydroneopterin 3'-triphosphate <-> 7,8-dihydromonapterin triphosphate in the cytosol. D-erythro-7,8-dihydroneopterin triphosphate epimerase, encoded by EC042_2544.
- H+ + 7,8-dihydromonapterin + NADPH -> 5,6,7,8-tetrahydromonapterin + NADP+ in the cytosol. Uncharacterized oxidoreductase ydgB, encoded by EC042_1774.